One subsystem of Path2Models BMID000000141249, a genome-scale metabolic model of Riemerella anatipestifer (strain ATCC 11845 / DSM 15868 / JCM 9532 / NCTC 11014): 13 reactions and 11 genes.
The model assigns no subsystems; reactions are grouped by the KEGG pathway of their KEGG reaction, so a group may be only a fragment of its pathway. Arrows are two-way because the pipeline did not curate directions.

- ATP + L-aspartate(1-) <-> 4-phosphonato-L-aspartic acid(2-) + ADP in the intracellular. ATP:L-aspartate 4-phosphotransferase (EC 2.7.2.4), encoded by RIEAN_RS03105 [Riean_0619] or RIEAN_RS10515 [Riean_1577].
- H(+) + 4-phosphonato-L-aspartic acid(2-) + NADPH <-> L-aspartate 4-semialdehyde + NADP(+) + phosphate in the intracellular. L-Aspartate-4-semialdehyde:NADP+ oxidoreductase (phosphorylating) (EC 1.2.1.11), encoded by asd [Riean_1072].
- H(+) + NADH(2-) + L-aspartate 4-semialdehyde <-> L-homoserine zwitterion + NAD(+) in the intracellular. L-Homoserine:NAD+ oxidoreductase (EC 1.1.1.3), encoded by RIEAN_RS10515 [Riean_1577].
- H(+) + L-aspartate 4-semialdehyde + NADPH <-> L-homoserine zwitterion + NADP(+) in the intracellular. L-homoserine:NADP+ oxidoreductase (EC 1.1.1.3), encoded by RIEAN_RS10515 [Riean_1577].
- H(+) + NADPH + (S)-2,3-dihydrodipicolinate <-> (S)-2,3,4,5-tetrahydrodipicolinate(2-) + NADP(+) in the intracellular. 2,3,4,5-Tetrahydrodipicolinate:NADP+ oxidoreductase (EC 1.3.1.26), encoded by dapB [Riean_0123].
- H(+) + NADH(2-) + (S)-2,3-dihydrodipicolinate <-> (S)-2,3,4,5-tetrahydrodipicolinate(2-) + NAD(+) in the intracellular. 2,3,4,5-Tetrahydrodipicolinate:NAD+ oxidoreductase (EC 1.3.1.26), encoded by dapB [Riean_0123].
- H2O + (S)-2,3,4,5-tetrahydrodipicolinate(2-) + succinyl-CoA(5-) <-> CoA + L-2-succinylamino-6-oxoheptanedioate(3-) in the intracellular. Succinyl-CoA:2,3,4,5-tetrahydropyridine-2,6-dicarboxylate N-succinyltransferase (EC 2.3.1.117), encoded by RIEAN_RS00675 [Riean_0140].
- pyruvate + L-aspartate 4-semialdehyde <-> H(+) + H2O + (4S)-4-hydroxy-2,3,4,5-tetrahydro-(2S)-dipicolinate in the intracellular. L-aspartate-4-semialdehyde hydro-lyase [adding pyruvate and cyclizing; (2S,4S)-4-hydroxy-2,3,4,5-tetrahydrodipicolinate-forming] (EC 4.3.3.-, 4.3.3.7), encoded by dapA [Riean_0023].
- H(+) + UDP-N-acetylmuramoyl-L-alanyl-D-glutamyl-6-carboxy-L-lysyl-D-alanyl-D-alanine + ADP + phosphate <-> UDP-N-acetylmuramoyl-L-alanyl-D-gamma-glutamyl-meso-2,6-diaminoheptanedioate(4-) + ATP + D-alanyl-D-alanine in the intracellular. UDP-N-acetylmuramoyl-L-alanyl-D-glutamyl-meso-2,6-diaminoheptanedioate:D-alanyl-D-alanine ligase(ADP-forming) (EC 6.3.2.10, 6.3.2.15), encoded by RIEAN_RS00445 [Riean_0092].
- H(+) + UDP-N-acetylmuramoyl-L-alanyl-D-gamma-glutamyl-meso-2,6-diaminoheptanedioate(4-) + ADP + phosphate <-> ATP + meso-2,6-diaminopimelic acid dizwitterion + UDP-N-acetylmuramoyl-L-alanyl-D-glutamate(4-) in the intracellular. UDP-N-acetylmuramoyl-L-alanyl-D-glutamate:(L)-meso-2,6-diaminoheptanedioate gamma-ligase (ADP-forming) (EC 6.3.2.13), encoded by RIEAN_RS05270 [Riean_1045].
- (2S,6S)-2,6-diaminopimelic acid dizwitterion <-> meso-2,6-diaminopimelic acid dizwitterion in the intracellular. LL-2,6-Diaminoheptanedioate 2-epimerase (EC 5.1.1.7), encoded by dapF [Riean_0433].
- H(+) + meso-2,6-diaminopimelic acid dizwitterion <-> CO(2) + L-lysinium(1+) in the intracellular. meso-2,6-diaminoheptanedioate carboxy-lyase (L-lysine-forming) (EC 4.1.1.20), encoded by lysA [Riean_1021].
- H2O + but-1-ene-1,2,4-tricarboxylate <-> (2R)-homocitrate in the intracellular. 2-Hydroxybutane-1,2,4-tricarboxylate hydro-lyase (EC 4.2.1.114, 4.2.1.36, 4.2.1.79), encoded by RIEAN_RS09120 [Riean_1795].

Genes: RIEAN_RS03105, RIEAN_RS10515, asd, RIEAN_RS00445, dapA, dapB, RIEAN_RS00675, dapF, lysA, RIEAN_RS05270, RIEAN_RS09120

Subsystem: Lysine biosynthesis